Organism: Saccharomyces cerevisiae S288C
Source: YMDB

Reactions of these enzymes among the pathway's metabolites
1. PA(10:0/18:1(9Z)) + Hydrogen Ion + Cytidine triphosphate => Pyrophosphate + CDP-DG(10:0/18:1(9Z)); enzyme: Phosphatidate cytidylyltransferase (CDS1), Phosphatidate cytidylyltransferase, mitochondrial (TAM41)
2. CDP-DG(10:0/18:1(9Z)) + Glycerol 3-phosphate => PGP(16:0/16:0) + Hydrogen Ion + Cytidine monophosphate; enzyme: CDP-diacylglycerol--glycerol-3-phosphate 3-phosphatidyltransferase (PGS1)
3. PGP(16:0/16:0) + water => phosphate + PG(16:0/16:0); enzyme: Phosphatidylglycerophosphatase GEP4, mitochondrial (GEP4)
4. PG(16:0/16:0) + CDP-DG(20:0/24:0) => Cytidine monophosphate + Hydrogen Ion + CL(10:0/18:1(9Z)/20:0/24:0); enzyme: Cardiolipin synthase (CRD1)
5. CL(10:0/18:1(9Z)/20:0/24:0) => 1-MLCL(0:0/16:0/16:0/16:0); enzyme: Cld1p (N1P9W4)
6. 2-MLCL(16:0/16:0/16:0/0:0) => CL(10:0/18:1(9Z)/20:0/24:0); enzyme: Taz1p (N1NWI7)

Proteins
Probable 1-acyl-sn-glycerol-3-phosphate acyltransferase (SLC1, YDL052C, P33333); Glycerol-3-phosphate O-acyltransferase 1 (GPT1, YBL011W, P32784); Glycerol-3-phosphate O-acyltransferase 2 (GPT2, YKR067W, P36148); Lysophospholipid acyltransferase (ALE1, YOR175C, Q08548); CDP-diacylglycerol--glycerol-3-phosphate 3-phosphatidyltransferase (PGS1, YCL004W, P25578); Phosphatidate cytidylyltransferase (CDS1, YBR029C, P38221); Cardiolipin synthase (CRD1, YDL142C, Q07560); Lipase 5 (TGL5, YOR081C, Q12043); Lipase 4 (TGL4, YKR089C, P36165); Phosphatidylglycerophosphatase GEP4, mitochondrial (GEP4, YHR100C, P38812); Taz1p (N1NWI7); Cld1p (N1P9W4); Mitochondrial distribution and morphology protein 35 (MDM35, YKL053C-A, O60200); Mitochondrial distribution and morphology protein 10 (MDM10, YAL010C, P18409); Maintenance of mitochondrial morphology protein 1 (MMM1, YLL006W, P41800); Mitochondrial distribution and morphology protein 34 (MDM34, YGL219C, P53083); Phosphatidate cytidylyltransferase, mitochondrial (TAM41, YGR046W, P53230); Protein UPS1, mitochondrial (UPS1, YLR193C, Q05776); Lysophosphatidic acid:oleoyl-CoA acyltransferase 1 (LOA1, YPR139C, Q06508); Mitochondrial distribution and morphology protein 12 (MDM12, YOL009C, Q92328)

Metabolites
Coenzyme A; Glycerol 3-phosphate; Pyrophosphate; LPA(16:0/0:0); Cytidine triphosphate; Palmityl-CoA; Dihydroxyacetone phosphate; Cytidine monophosphate; NADPH; NADP; hexadec-2-enoyl-CoA; palmitoyl-CoA; hydron; water; phosphate; PA(16:0/16:1(9Z)); CL(10:0/18:1(9Z)/20:0/24:0); 1-MLCL(0:0/16:0/16:0/16:0); 2-MLCL(16:0/16:0/16:0/0:0); CDP-DG(10:0/18:1(9Z)); CDP-DG(20:0/24:0); PA(10:0/18:1(9Z)); PGP(16:0/16:0); PG(16:0/16:0); Glycerone phosphate

Pathway: Cardiolipin Biosynthesis CL(10:0/18:1(9Z)/20:0/24:0) (PW005784)